One subsystem of Model Exported from COBRA Toolbox (bnsb-lab-iith/NAViFluX), a genome-scale metabolic model of an organism or community that the file does not name: 21 reactions and 31 genes.

1. alpha,alpha-Trehalose + H2O => 2 D-Glucose
   H2O + alpha,alpha-Trehalose → 2 D-Glucose  (cytosol)
   Genes: CNAG_05077 or CNAG_03525 or CNAG_03785

2. Isomaltose + H2O <=> alpha-D-Glucose + D-Glucose
   H2O + Isomaltose ⇌ D-Glucose + alpha-D-Glucose  (cytosol)
   Genes: CNAG_06260

3. ATP + D-Glucose => ADP + D-Glucose 6-phosphate
   ATP + D-Glucose → ADP + D-Glucose 6-phosphate  (cytosol)
   Genes: CNAG_05480 or CNAG_05480 or CNAG_03769

4. D-Glucose 6-phosphate <=> D-Fructose 6-phosphate
   D-Glucose 6-phosphate ⇌ D-Fructose 6-phosphate  (cytosol)
   Genes: CNAG_03916

5. D-Glucose 1-phosphate <=> D-Glucose 6-phosphate
   D-Glucose 1-phosphate ⇌ D-Glucose 6-phosphate  (cytosol)
   Genes: CNAG_06313 or CNAG_06313

6. H2O + Sucrose 6-phosphate <=> D-Fructose + D-Glucose 6-phosphate
   H2O + Sucrose 6-phosphate ⇌ D-Glucose 6-phosphate + D-Fructose  (cytosol)
   Genes: CNAG_06924

7. ATP + D-Fructose => ADP + D-Fructose 6-phosphate
   ATP + D-Fructose → ADP + D-Fructose 6-phosphate  (cytosol)
   Genes: CNAG_05480 or CNAG_05480

8. beta-D-Glucoside + H2O <=> D-Glucose + ROH
   H2O + beta-D-Glucoside ⇌ D-Glucose + ROH  (cytosol)
   Genes: CNAG_06931 or CNAG_07707 or CNAG_02588 or CNAG_06985 or CNAG_05369 or CNAG_05369 or CNAG_06936 or CNAG_05369 or CNAG_07600

9. H2O + 2 Cellodextrin <=> Cellobiose
   H2O + 2 Cellodextrin ⇌ Cellobiose  (cytosol)
   Genes: CNAG_05411

10. Cellobiose + H2O => 2 D-Glucose
   H2O + Cellobiose → 2 D-Glucose  (cytosol)
   Genes: CNAG_07707 or CNAG_07600 or CNAG_05369 or CNAG_06985 or CNAG_06936 or CNAG_02588 or CNAG_05369 or CNAG_05369 or CNAG_06931

11. 2 Maltodextrin + H2O <=> Maltose
   H2O + 2 Maltodextrin ⇌ Maltose  (cytosol)
   Genes: CNAG_01940 or CNAG_03146 or CNAG_05264 or CNAG_05264 or CNAG_00122

12. Maltose + H2O => 2 D-Glucose
   H2O + Maltose → 2 D-Glucose  (cytosol)
   Genes: CNAG_05471 or CNAG_05913

13. H2O + 2 Starch <=> Maltose + Dextrin
   H2O + 2 Starch ⇌ Maltose + Dextrin  (cytosol)
   Genes: CNAG_01940 or CNAG_00122 or CNAG_05264 or CNAG_03146 or CNAG_05264

14. 2 H2O + Dextrin => 2 D-Glucose
   2 H2O + Dextrin → 2 D-Glucose  (cytosol)
   Genes: CNAG_02283

15. Starch + Orthophosphate <=> Amylose + D-Glucose 1-phosphate
   Orthophosphate + Starch ⇌ D-Glucose 1-phosphate + Amylose  (cytosol)
   Genes: CNAG_06666

16. UTP + D-Glucose 1-phosphate <=> Diphosphate + UDP-glucose
   UTP + D-Glucose 1-phosphate ⇌ Diphosphate + UDP-glucose  (cytosol)
   Genes: CNAG_02748

17. UDP-glucose + alpha-D-Glucose 6-phosphate <=> UDP + alpha,alpha'-Trehalose 6-phosphate
   UDP-glucose + alpha-D-Glucose 6-phosphate ⇌ UDP + alpha,alpha'-Trehalose 6-phosphate  (cytosol)
   Genes: CNAG_05292

18. UDP-glucose + H2O => UMP + D-Glucose 1-phosphate
   H2O + UDP-glucose → D-Glucose 1-phosphate + UMP  (cytosol)
   Genes: CNAG_00316 or CNAG_05568 or CNAG_00317

19. UDP-glucose => UDP + 1,3-beta-D-Glucan (monomer)
   UDP-glucose → UDP + 1,3-beta-D-Glucan (monomer)  (cytosol)
   Genes: CNAG_06508

20. H2O + 1,3-beta-D-Glucan (monomer) => D-Glucose
   H2O + 1,3-beta-D-Glucan (monomer) → D-Glucose  (cytosol)
   Genes: CNAG_05369 or CNAG_05369 or CNAG_05369 or CNAG_02588 or CNAG_07707 or CNAG_07600 or CNAG_06936 or CNAG_06931 or CNAG_06985

21. Sucrose + H2O => D-Fructose + D-Glucose
   H2O + Sucrose → D-Glucose + D-Fructose  (cytosol)
   Genes: CNAG_06260 or CNAG_05913 or CNAG_05471

Subsystem: Starch and sucrose metabolism